AGORA2 Ruminiclostridium sp KB18: Fatty acid synthesis
Organism: Ruminiclostridium sp KB18
88 reactions and 5 genes.

1. Fatty-Acid- Coenzyme A Ligase (Tetradecanoate), EC 6.2.1.3
   ATP + CoA + tetradecanoate (n-C14:0) => AMP + Diphosphate + Tetradecanoyl-CoA (n-C14:0CoA)  (cytosol)
   Genes: A4V00_RS05045

2. C160 Fatty Acid Activation, EC 6.2.1.3
   ATP + CoA + Hexadecanoate (n-C16:0) => AMP + Palmitoyl-CoA (n-C16:0CoA) + Diphosphate  (cytosol)
   Genes: A4V00_RS05045

3. Fatty-Acid- Coenzyme A Ligase (Hexadecenoate)
   ATP + CoA + Hexadecenoate (n-C16:1) <=> AMP + Hexadecenoyl-CoA (n-C16:1CoA) + Diphosphate  (cytosol)
   Genes: A4V00_RS05045

4. C180 Fatty Acid Activation, EC 6.2.1.3
   ATP + CoA + octadecanoate (n-C18:0) => AMP + Diphosphate + Stearoyl-CoA (n-C18:0CoA)  (cytosol)
   Genes: A4V00_RS05045

5. C181 Fatty Acid Activation, EC 6.2.1.3
   ATP + CoA + octadecenoate (n-C18:1) => AMP + Octadecenoyl-CoA (n-C18:1CoA) + Diphosphate  (cytosol)
   Genes: A4V00_RS05045

6. fatty-acid--CoA ligase (ANTEISO15), EC 6.2.1.3
   ATP + CoA + Fatty acid (Anteiso-C15:0) <=> fa4coa,Anteiso-C15:0 CoA Anteisopentadecanoyl-CoA + AMP + Diphosphate  (cytosol)
   Genes: A4V00_RS05045

7. fatty-acid--CoA ligase (ANTEISO17), EC 6.2.1.3
   ATP + CoA + Fatty acid (Anteiso-C17:0) <=> fa12coa,Anteiso-C17:0 CoA Anteisoheptadecanoyl-CoA + AMP + Diphosphate  (cytosol)
   Genes: A4V00_RS05045

8. fatty-acid--CoA ligase (ISO14), EC 6.2.1.3
   ATP + CoA + Fatty acid (Iso-C14:0) <=> AMP + fa1coa,Iso-C14:0 CoA Isotetradecanoyl-CoA + Diphosphate  (cytosol)
   Genes: A4V00_RS05045

9. fatty-acid--CoA ligase (ISO15), EC 6.2.1.3
   ATP + CoA + Fatty acid (Iso-C15:0) <=> AMP + fa3coa,Iso-C15:0 CoA Isopentadecanoyl-CoA + Diphosphate  (cytosol)
   Genes: A4V00_RS05045

10. fatty-acid--CoA ligase (ISO16), EC 6.2.1.3
   ATP + CoA + Fatty acid (iso-C16:0) <=> AMP + fa6coa,Iso-C16:0 CoA Isohexadecanoyl-CoA + Diphosphate  (cytosol)
   Genes: A4V00_RS05045

11. fatty-acid--CoA ligase (ISO17), EC 6.2.1.3
   ATP + CoA + Fatty acid (Iso-C17:0) <=> AMP + fa11coa, Iso-C17:0 CoA Isoheptadecanoyl-CoA + Diphosphate  (cytosol)
   Genes: A4V00_RS05045

12. 10-methyl-3-hydroxy-dodecanoyl-ACP hydro-lyase, EC 4.2.1.59
   10-methyl-3-hydroxy-dodecanoyl-ACP => 10-methyl-trans-dodec-2-enoyl-ACP + H2O  (cytosol)

13. 10mtddec2eACP[c][e]:nad[c]P+ oxidoreductase (A-specific), EC 1.3.1.10
   10-methyl-trans-dodec-2-enoyl-ACP + H+ + NADPH => 10-methyl-dodecanoyl-ACP + NADP+  (cytosol)

14. 10-methyl-dodecanoyl-ACPmalonyl-[acyl-carrier-protein] C-acyltransferase (decarboxylating), EC 2.3.1.41
   10-methyl-dodecanoyl-ACP + H+ + Malonyl-[acyl-carrier protein] => 12-methyl-3-oxo-tetra-decanoyl-ACP + acyl carrier protein + CO2  (cytosol)
   Genes: A4V00_RS08910 and A4V00_RS08930

15. 12-methyl-3-oxo-tetra-decanoyl-ACPNADP+ oxidoreductase, EC 1.1.1.100
   12-methyl-3-oxo-tetra-decanoyl-ACP + H+ + NADPH <=> 12-methyl-3-hydroxy-tetra-decanoyl-ACP + NADP+  (cytosol)
   Genes: A4V00_RS08925 or A4V00_RS08745

16. 12-methyl-3-hydroxy-tetra-decanoyl-ACP hydro-lyase, EC 4.2.1.59
   12-methyl-3-hydroxy-tetra-decanoyl-ACP => 12-methyl-trans-tetra-dec-2-enoyl-ACP + H2O  (cytosol)

17. 12-methyl-trans-tetra-dec-2-enoyl-ACPNAD+ oxidoreductase (A-specific), EC 1.3.1.9
   12-methyl-trans-tetra-dec-2-enoyl-ACP + H+ + NADH => 12-methyl-tetra-decanoyl-ACP + NAD+  (cytosol)

18. 12-methyl-tetra-decanoyl-ACPmalonyl-[acyl-carrier-protein] C-acyltransferase (decarboxylating), EC 2.3.1.41
   12-methyl-tetra-decanoyl-ACP + H+ + Malonyl-[acyl-carrier protein] => 14-methyl-3-oxo-hexa-decanoyl-ACP + acyl carrier protein + CO2  (cytosol)
   Genes: A4V00_RS08910 and A4V00_RS08930

19. 14-methyl-3-oxo-hexa-decanoyl-ACPNADP+ oxidoreductase, EC 1.1.1.100
   14-methyl-3-oxo-hexa-decanoyl-ACP + H+ + NADPH <=> 14-methyl-3-hydroxy-hexa-decanoyl-ACP + NADP+  (cytosol)
   Genes: A4V00_RS08925 or A4V00_RS08745

20. 14-methyl-3-hydroxy-hexa-decanoyl-ACP hydro-lyase, EC 4.2.1.59
   14-methyl-3-hydroxy-hexa-decanoyl-ACP => 14-methyl-trans-hexa-dec-2-enoyl-ACP + H2O  (cytosol)

21. 14mtpalm2eACP[c][e]:nad[c]P+ oxidoreductase (A-specific), EC 1.3.1.10
   14-methyl-trans-hexa-dec-2-enoyl-ACP + H+ + NADPH => 14-methyl-hexa-decanoyl-ACP + NADP+  (cytosol)

22. Fatty-acyl-ACP synthase (n-C14:0ACP), reversed
   acyl carrier protein + CO2 + H2O + Myristoyl-ACP (n-C14:0ACP) + 2 NADP+ => Dodecanoyl-ACP (n-C12:0ACP) + 3 H+ + Malonyl-[acyl-carrier protein] + 2 NADPH  (cytosol)

23. 3-oxoacyl-[acyl-carrier-protein] synthase (n-C14:0), EC 2.3.1.41
   Dodecanoyl-ACP (n-C12:0ACP) + H+ + Malonyl-[acyl-carrier protein] => 3-Oxotetradecanoyl-[acyl-carrier protein] + acyl carrier protein + CO2  (cytosol)
   Genes: A4V00_RS08910 and A4V00_RS08930

24. 3-oxoacyl-[acyl-carrier-protein] reductase (n-C14:0), EC 1.1.1.100
   3-Oxotetradecanoyl-[acyl-carrier protein] + H+ + NADPH <=> (R)-3-Hydroxytetradecanoyl-[acyl-carrier protein] + NADP+  (cytosol)
   Genes: A4V00_RS08745 or A4V00_RS08925

25. 3-oxoacyl-[acyl-carrier-protein] synthase (n-C10:0), EC 2.3.1.41
   H+ + Malonyl-[acyl-carrier protein] + Octanoyl-ACP (n-C8:0ACP) => 3-Oxodecanoyl-[acyl-carrier protein] + acyl carrier protein + CO2  (cytosol)
   Genes: A4V00_RS08930 and A4V00_RS08910

26. 3-oxoacyl-[acyl-carrier-protein] reductase (n-C10:0), EC 1.1.1.100
   3-Oxodecanoyl-[acyl-carrier protein] + H+ + NADPH <=> (R)-3-Hydroxydecanoyl-[acyl-carrier protein] + NADP+  (cytosol)
   Genes: A4V00_RS08925 or A4V00_RS08745

27. 10-methyl-undecanoyl-ACPmalonyl-[acyl-carrier-protein] C-acyltransferase (decarboxylating), EC 2.3.1.41
   10-methyl-undecanoyl-ACP + H+ + Malonyl-[acyl-carrier protein] => 12-methyl-3-oxo-tridecanoyl-ACP + acyl carrier protein + CO2  (cytosol)
   Genes: A4V00_RS08930 and A4V00_RS08910

28. 12-methyl-3-oxo-tridecanoyl-ACPNADP+ oxidoreductase, EC 1.1.1.100
   12-methyl-3-oxo-tridecanoyl-ACP + H+ + NADPH <=> 12-methyl-3-hydroxy-tridecanoyl-ACP + NADP+  (cytosol)
   Genes: A4V00_RS08925 or A4V00_RS08745

29. 11-methyl-dodecanoyl-ACPmalonyl-[acyl-carrier-protein] C-acyltransferase (decarboxylating), EC 2.3.1.41
   11-methyl-dodecanoyl-ACP + H+ + Malonyl-[acyl-carrier protein] => 13-methyl-3-oxo-tetra-decanoyl-ACP + acyl carrier protein + CO2  (cytosol)
   Genes: A4V00_RS08930 and A4V00_RS08910

30. 13-methyl-3-oxo-tetra-decanoyl-ACPNADP+ oxidoreductase, EC 1.1.1.100
   13-methyl-3-oxo-tetra-decanoyl-ACP + H+ + NADPH <=> 13-methyl-3-hydroxy-tetra-decanoyl-ACP + NADP+  (cytosol)
   Genes: A4V00_RS08925 or A4V00_RS08745

31. 13-methyl-3-hydroxy-tetra-decanoyl-ACP hydro-lyase, EC 4.2.1.59
   13-methyl-3-hydroxy-tetra-decanoyl-ACP => 13-methyl-trans-tetra-dec-2-enoyl-ACP + H2O  (cytosol)

32. 13-methyl-trans-tetra-dec-2-enoyl-ACPNAD+ oxidoreductase (A-specific), EC 1.3.1.9
   13-methyl-trans-tetra-dec-2-enoyl-ACP + H+ + NADH => 13-methyl-tetra-decanoyl-ACP + NAD+  (cytosol)

33. 13-methyl-tetra-decanoyl-ACPmalonyl-[acyl-carrier-protein] C-acyltransferase (decarboxylating), EC 2.3.1.41
   13-methyl-tetra-decanoyl-ACP + H+ + Malonyl-[acyl-carrier protein] => 15-methyl-3-oxo-hexa-decanoyl-ACP + acyl carrier protein + CO2  (cytosol)
   Genes: A4V00_RS08910 and A4V00_RS08930

34. 15-methyl-3-oxo-hexa-decanoyl-ACPNADP+ oxidoreductase, EC 1.1.1.100
   15-methyl-3-oxo-hexa-decanoyl-ACP + H+ + NADPH <=> 15-methyl-3-hydroxy-hexa-decanoyl-ACP + NADP+  (cytosol)
   Genes: A4V00_RS08745 or A4V00_RS08925

35. 15-methyl-3-hydroxy-hexa-decanoyl-ACP hydro-lyase, EC 4.2.1.59
   15-methyl-3-hydroxy-hexa-decanoyl-ACP => 15-methyl-trans-hexa-dec-2-enoyl-ACP + H2O  (cytosol)

36. 15mtpalm2eACP[c][e]:nad[c]P+ oxidoreductase (A-specific), EC 1.3.1.10
   15-methyl-trans-hexa-dec-2-enoyl-ACP + H+ + NADPH => 15-methyl-hexa-decanoyl-ACP + NADP+  (cytosol)

37. 3-oxoacyl-[acyl-carrier-protein] synthase (n-C12:0), EC 2.3.1.41
   Decanoyl-ACP (n-C10:0ACP) + H+ + Malonyl-[acyl-carrier protein] => 3-Oxododecanoyl-[acyl-carrier protein] + acyl carrier protein + CO2  (cytosol)
   Genes: A4V00_RS08910 and A4V00_RS08930

38. 3-oxoacyl-[acyl-carrier-protein] reductase (n-C12:0), EC 1.1.1.100
   3-Oxododecanoyl-[acyl-carrier protein] + H+ + NADPH <=> (R)-3-Hydroxydodecanoyl-[acyl-carrier protein] + NADP+  (cytosol)
   Genes: A4V00_RS08925 or A4V00_RS08745

39. 12-methyl-tridecanoyl-ACPmalonyl-[acyl-carrier-protein] C-acyltransferase (decarboxylating), EC 2.3.1.41
   12-methyl-tridecanoyl-ACP + H+ + Malonyl-[acyl-carrier protein] => 14-methyl-3-oxo-pentadecanoyl-ACP + acyl carrier protein + CO2  (cytosol)
   Genes: A4V00_RS08930 and A4V00_RS08910

40. 14-methyl-3-oxo-pentadecanoyl-ACPNADP+ oxidoreductase, EC 1.1.1.100
   14-methyl-3-oxo-pentadecanoyl-ACP + H+ + NADPH <=> 14-methyl-3-hydroxy-pentadecanoyl-ACP + NADP+  (cytosol)
   Genes: A4V00_RS08925 or A4V00_RS08745

41. 3-oxoacyl-[acyl-carrier-protein] synthase (n-C16:0), EC 2.3.1.41
   H+ + Malonyl-[acyl-carrier protein] + Myristoyl-ACP (n-C14:0ACP) => 3-Oxohexadecanoyl-[acyl-carrier protein] + acyl carrier protein + CO2  (cytosol)
   Genes: A4V00_RS08930 and A4V00_RS08910

42. 3-oxoacyl-[acyl-carrier-protein] reductase (n-C16:0), EC 1.1.1.100
   3-Oxohexadecanoyl-[acyl-carrier protein] + H+ + NADPH <=> R-3-hydroxypalmitoyl-[acyl-carrier protein] + NADP+  (cytosol)
   Genes: A4V00_RS08745 or A4V00_RS08925

43. 3-oxoacyl-[acyl-carrier-protein] synthase (n-C18:0), EC 2.3.1.41
   H+ + Malonyl-[acyl-carrier protein] + Palmitoyl-ACP (n-C16:0ACP) => 3-Oxooctadecanoyl-[acyl-carrier protein] + acyl carrier protein + CO2  (cytosol)
   Genes: A4V00_RS08910 and A4V00_RS08930

44. 3-oxoacyl-[acyl-carrier-protein] reductase (n-C18:0), EC 1.1.1.100
   3-Oxooctadecanoyl-[acyl-carrier protein] + H+ + NADPH <=> (R)-3-Hydroxyoctadecanoyl-[acyl-carrier protein] + NADP+  (cytosol)
   Genes: A4V00_RS08925 or A4V00_RS08745

45. 2-methylpropionyl-ACPmalonyl-[acyl-carrier-protein] C-acyltransferase (decarboxylating), EC 2.3.1.41
   2-methylpropionyl-ACP,isobutyryl-ACP + H+ + Malonyl-[acyl-carrier protein] => 4-methyl-3-oxo-pentanoyl-ACP + acyl carrier protein + CO2  (cytosol)
   Genes: A4V00_RS08930 and A4V00_RS08910

46. 4-methyl-3-oxo-pentanoyl-ACPNADP+ oxidoreductase, EC 1.1.1.100
   4-methyl-3-oxo-pentanoyl-ACP + H+ + NADPH <=> 4-methyl-3-hydroxy-pentanoyl-ACP + NADP+  (cytosol)
   Genes: A4V00_RS08925 or A4V00_RS08745

47. 3-methylbutanoyl-ACPmalonyl-[acyl-carrier-protein] C-acyltransferase (decarboxylating), EC 2.3.1.41
   3-methylbutanoyl-ACP,isovaleryl-ACP + H+ + Malonyl-[acyl-carrier protein] => 5-methyl-3-oxo-hexanoyl-ACP + acyl carrier protein + CO2  (cytosol)
   Genes: A4V00_RS08930 and A4V00_RS08910

48. 5-methyl-3-oxo-hexanoyl-ACPNADP+ oxidoreductase, EC 1.1.1.100
   5-methyl-3-oxo-hexanoyl-ACP + H+ + NADPH <=> 5-methyl-3-hydroxy-hexanoyl-ACP + NADP+  (cytosol)
   Genes: A4V00_RS08745 or A4V00_RS08925

49. 5-methyl-3-hydroxy-hexanoyl-ACP hydro-lyase, EC 4.2.1.59
   5-methyl-3-hydroxy-hexanoyl-ACP => 5-methyl-trans-hex-2-enoyl-ACP + H2O  (cytosol)

50. 5mthex2eACP[c][e]:nad[c]P+ oxidoreductase (A-specific), EC 1.3.1.10
   5-methyl-trans-hex-2-enoyl-ACP + H+ + NADPH => 5-methyl-hexanoyl-ACP + NADP+  (cytosol)

51. 5-methyl-hexanoyl-ACPmalonyl-[acyl-carrier-protein] C-acyltransferase (decarboxylating), EC 2.3.1.41
   5-methyl-hexanoyl-ACP + H+ + Malonyl-[acyl-carrier protein] => 7-methyl-3-oxo-octanoyl-ACP + acyl carrier protein + CO2  (cytosol)
   Genes: A4V00_RS08910 and A4V00_RS08930

52. 7-methyl-3-oxo-octanoyl-ACPNADP+ oxidoreductase, EC 1.1.1.100
   7-methyl-3-oxo-octanoyl-ACP + H+ + NADPH <=> 7-methyl-3-hydroxy-octanoyl-ACP + NADP+  (cytosol)
   Genes: A4V00_RS08745 or A4V00_RS08925

53. 7-methyl-3-hydroxy-octanoyl-ACP hydro-lyase, EC 4.2.1.59
   7-methyl-3-hydroxy-octanoyl-ACP => 7-methyl-trans-oct-2-enoyl-ACP + H2O  (cytosol)

54. 7mtoct2eACP[c][e]:nad[c]P+ oxidoreductase (A-specific), EC 1.3.1.10
   7-methyl-trans-oct-2-enoyl-ACP + H+ + NADPH => 7-methyl-octanoyl-ACP + NADP+  (cytosol)

55. 7-methyl-octanoyl-ACPmalonyl-[acyl-carrier-protein] C-acyltransferase (decarboxylating), EC 2.3.1.41
   7-methyl-octanoyl-ACP + H+ + Malonyl-[acyl-carrier protein] => 9-methyl-3-oxo-decanoyl-ACP + acyl carrier protein + CO2  (cytosol)
   Genes: A4V00_RS08910 and A4V00_RS08930

56. 9-methyl-3-oxo-decanoyl-ACPNADP+ oxidoreductase, EC 1.1.1.100
   9-methyl-3-oxo-decanoyl-ACP + H+ + NADPH <=> 9-methyl-3-hydroxy-decanoyl-ACP + NADP+  (cytosol)
   Genes: A4V00_RS08925 or A4V00_RS08745

57. 9-methyl-3-hydroxy-decanoyl-ACP hydro-lyase, EC 4.2.1.59
   9-methyl-3-hydroxy-decanoyl-ACP => 9-methyl-trans-dec-2-enoyl-ACP + H2O  (cytosol)

58. 9-methyl-trans-dec-2-enoyl-ACPNAD+ oxidoreductase (A-specific), EC 1.3.1.9
   9-methyl-trans-dec-2-enoyl-ACP + H+ + NADH => 9-methyl-decanoyl-ACP + NAD+  (cytosol)

59. 9-methyl-decanoyl-ACPmalonyl-[acyl-carrier-protein] C-acyltransferase (decarboxylating), EC 2.3.1.41
   9-methyl-decanoyl-ACP + H+ + Malonyl-[acyl-carrier protein] => 11-methyl-3-oxo-dodecanoyl-ACP + acyl carrier protein + CO2  (cytosol)
   Genes: A4V00_RS08910 and A4V00_RS08930

60. 11-methyl-3-oxo-dodecanoyl-ACPNADP+ oxidoreductase, EC 1.1.1.100
   11-methyl-3-oxo-dodecanoyl-ACP + H+ + NADPH <=> 11-methyl-3-hydroxy-dodecanoyl-ACP + NADP+  (cytosol)
   Genes: A4V00_RS08745 or A4V00_RS08925

61. 11-methyl-3-hydroxy-dodecanoyl-ACP hydro-lyase, EC 4.2.1.59
   11-methyl-3-hydroxy-dodecanoyl-ACP => 11-methyl-trans-dodec-2-enoyl-ACP + H2O  (cytosol)

62. 11-methyl-trans-dodec-2-enoyl-ACPNAD+ oxidoreductase (A-specific), EC 1.3.1.9
   11-methyl-trans-dodec-2-enoyl-ACP + H+ + NADH => 11-methyl-dodecanoyl-ACP + NAD+  (cytosol)

63. 4-methyl-3-oxo-hexanoyl-ACPmalonyl-[acyl-carrier-protein] C-acyltransferase (decarboxylating), EC 2.3.1.41
   2-methylbutanoyl-ACP,2-methylbutyryl-ACP + H+ + Malonyl-[acyl-carrier protein] => 4-methyl-3-oxo-hexanoyl-ACP + acyl carrier protein + CO2  (cytosol)
   Genes: A4V00_RS08910 and A4V00_RS08930

64. 4-methyl-3-oxo-hexanoyl-ACPNADP+ oxidoreductase, EC 1.1.1.100
   4-methyl-3-oxo-hexanoyl-ACP + H+ + NADPH <=> 4-methyl-3-hydroxy-hexanoyl-ACP + NADP+  (cytosol)
   Genes: A4V00_RS08745 or A4V00_RS08925

65. 4-methyl-3-hydroxy-hexanoyl-ACP hydro-lyase, EC 4.2.1.59
   4-methyl-3-hydroxy-hexanoyl-ACP => 4-methyl-trans-hex-2-enoyl-ACP + H2O  (cytosol)

66. 4mthex2eACP[c][e]:nad[c]P+ oxidoreductase (A-specific), EC 1.3.1.10
   4-methyl-trans-hex-2-enoyl-ACP + H+ + NADPH => 4-methyl-hexanoyl-ACP + NADP+  (cytosol)

67. 4-methyl-hexanoyl-ACPmalonyl-[acyl-carrier-protein] C-acyltransferase (decarboxylating), EC 2.3.1.41
   4-methyl-hexanoyl-ACP + H+ + Malonyl-[acyl-carrier protein] => 6-methyl-3-oxo-octanoyl-ACP + acyl carrier protein + CO2  (cytosol)
   Genes: A4V00_RS08930 and A4V00_RS08910

68. 6-methyl-3-oxo-octanoyl-ACPNADP+ oxidoreductase, EC 1.1.1.100
   6-methyl-3-oxo-octanoyl-ACP + H+ + NADPH <=> 6-methyl-3-hydroxy-octanoyl-ACP + NADP+  (cytosol)
   Genes: A4V00_RS08925 or A4V00_RS08745

69. 6-methyl-3-hydroxy-octanoyl-ACP hydro-lyase, EC 4.2.1.59
   6-methyl-3-hydroxy-octanoyl-ACP => 6-methyl-trans-oct-2-enoyl-ACP + H2O  (cytosol)

70. 6-methyl-trans-oct-2-enoyl-ACPNAD+ oxidoreductase (A-specific), EC 1.3.1.9
   6-methyl-trans-oct-2-enoyl-ACP + H+ + NADH => 6-methyl-octanoyl-ACP + NAD+  (cytosol)

71. 6-methyl-octanoyl-ACPmalonyl-[acyl-carrier-protein] C-acyltransferase (decarboxylating), EC 2.3.1.41
   6-methyl-octanoyl-ACP + H+ + Malonyl-[acyl-carrier protein] => 8-methyl-3-oxo-decanoyl-ACP + acyl carrier protein + CO2  (cytosol)
   Genes: A4V00_RS08910 and A4V00_RS08930

72. 8-methyl-3-oxo-decanoyl-ACPNADP+ oxidoreductase, EC 1.1.1.100
   8-methyl-3-oxo-decanoyl-ACP + H+ + NADPH <=> 8-methyl-3-hydroxy-decanoyl-ACP + NADP+  (cytosol)
   Genes: A4V00_RS08745 or A4V00_RS08925

73. 8-methyl-3-hydroxy-decanoyl-ACP hydro-lyase, EC 4.2.1.59
   8-methyl-3-hydroxy-decanoyl-ACP => 8-methyl-trans-dec-2-enoyl-ACP + H2O  (cytosol)

74. 8-methyl-trans-dec-2-enoyl-ACPNAD+ oxidoreductase (A-specific), EC 1.3.1.9
   8-methyl-trans-dec-2-enoyl-ACP + H+ + NADH => 8-methyl-decanoyl-ACP + NAD+  (cytosol)

75. 8-methyl-decanoyl-ACPmalonyl-[acyl-carrier-protein] C-acyltransferase (decarboxylating), EC 2.3.1.41
   8-methyl-decanoyl-ACP + H+ + Malonyl-[acyl-carrier protein] => 10-methyl-3-oxo-dodecanoyl-ACP + acyl carrier protein + CO2  (cytosol)
   Genes: A4V00_RS08910 and A4V00_RS08930

76. 10-methyl-3-oxo-dodecanoyl-ACPNADP+ oxidoreductase, EC 1.1.1.100
   10-methyl-3-oxo-dodecanoyl-ACP + H+ + NADPH <=> 10-methyl-3-hydroxy-dodecanoyl-ACP + NADP+  (cytosol)
   Genes: A4V00_RS08925 or A4V00_RS08745

77. 4-methyl-pentanoyl-ACPmalonyl-[acyl-carrier-protein] C-acyltransferase (decarboxylating), EC 2.3.1.41
   4-methyl-pentanoyl-ACP + H+ + Malonyl-[acyl-carrier protein] => 6-methyl-3-oxo-heptanoyl-ACP + acyl carrier protein + CO2  (cytosol)
   Genes: A4V00_RS08910 and A4V00_RS08930

78. 6-methyl-3-oxo-heptanoyl-ACPNADP+ oxidoreductase, EC 1.1.1.100
   6-methyl-3-oxo-heptanoyl-ACP + H+ + NADPH <=> 6-methyl-3-hydroxy-heptanoyl-ACP + NADP+  (cytosol)
   Genes: A4V00_RS08925 or A4V00_RS08745

79. 3-oxoacyl-[acyl-carrier-protein] synthase (n-C6:0), EC 2.3.1.41
   Butyryl-ACP (n-C4:0ACP) + H+ + Malonyl-[acyl-carrier protein] => 3-Oxohexanoyl-[acyl-carrier protein] + acyl carrier protein + CO2  (cytosol)
   Genes: A4V00_RS08930 and A4V00_RS08910

80. 3-oxoacyl-[acyl-carrier-protein] reductase (n-C6:0), EC 1.1.1.100
   3-Oxohexanoyl-[acyl-carrier protein] + H+ + NADPH <=> (R)-3-Hydroxyhexanoyl-[acyl-carrier protein] + NADP+  (cytosol)
   Genes: A4V00_RS08745 or A4V00_RS08925

81. 6-methyl-heptanoyl-ACPmalonyl-[acyl-carrier-protein] C-acyltransferase (decarboxylating), EC 2.3.1.41
   6-methyl-heptanoyl-ACP + H+ + Malonyl-[acyl-carrier protein] => 8-methyl-3-oxo-nonanoyl-ACP + acyl carrier protein + CO2  (cytosol)
   Genes: A4V00_RS08930 and A4V00_RS08910

82. 8-methyl-3-oxo-nonanoyl-ACPNADP+ oxidoreductase, EC 1.1.1.100
   8-methyl-3-oxo-nonanoyl-ACP + H+ + NADPH <=> 8-methyl-3-hydroxy-nonanoyl-ACP + NADP+  (cytosol)
   Genes: A4V00_RS08925 or A4V00_RS08745

83. 3-oxoacyl-[acyl-carrier-protein] synthase (n-C8:0), EC 2.3.1.41
   H+ + Hexanoyl-ACP (n-C6:0ACP) + Malonyl-[acyl-carrier protein] => 3-Oxooctanoyl-[acyl-carrier protein] + acyl carrier protein + CO2  (cytosol)
   Genes: A4V00_RS08910 and A4V00_RS08930

84. 3-oxoacyl-[acyl-carrier-protein] reductase (n-C8:0), EC 1.1.1.100
   3-Oxooctanoyl-[acyl-carrier protein] + H+ + NADPH <=> (R)-3-Hydroxyoctanoyl-[acyl-carrier protein] + NADP+  (cytosol)
   Genes: A4V00_RS08745 or A4V00_RS08925

85. 8-methyl-nonanoyl-ACPmalonyl-[acyl-carrier-protein] C-acyltransferase (decarboxylating), EC 2.3.1.41
   8-methyl-nonanoyl-ACP + H+ + Malonyl-[acyl-carrier protein] => 10-methyl-3-oxo-undecanoyl-ACP + acyl carrier protein + CO2  (cytosol)
   Genes: A4V00_RS08930 and A4V00_RS08910

86. 10-methyl-3-oxo-undecanoyl-ACPNADP+ oxidoreductase, EC 1.1.1.100
   10-methyl-3-oxo-undecanoyl-ACP + H+ + NADPH <=> 10-methyl-3-hydroxy-undecanoyl-ACP + NADP+  (cytosol)
   Genes: A4V00_RS08745 or A4V00_RS08925

87. beta-ketoacyl-ACP synthase, EC 2.3.1.41
   Acetyl-ACP + H+ + Malonyl-[acyl-carrier protein] => acyl carrier protein + Acetoacetyl-ACP + CO2  (cytosol)
   Genes: A4V00_RS08930 and A4V00_RS08910

88. 3-oxoacyl-[acyl-carrier-protein] reductase (n-C4:0), EC 1.1.1.100
   Acetoacetyl-ACP + H+ + NADPH <=> (3R)-3-Hydroxyacyl-[acyl-carrier protein] + NADP+  (cytosol)
   Genes: A4V00_RS08925 or A4V00_RS08745